One subsystem of iGC535_Pyruvate (abzuniga22/gem3), a genome-scale metabolic model of Nitrosomonas europaea: 4 reactions and 5 genes.

1. Malic enzyme (NAD), EC 1.1.1.38, 1.1.1.39
   L-Malate + Nicotinamide adenine dinucleotide → CO2 + Nicotinamide adenine dinucleotide - reduced + Pyruvate  (cytosol)
   Genes: ALW85_RS02315
   Note: Reaction included by getModelFromHomology

2. Inorganic triphosphatase, EC 3.6.1.25
   H2O + Inorganic triphosphate → H+ + Phosphate + Diphosphate  (cytosol)
   Genes: ALW85_RS09080 or ALW85_RS04970
   Note: Reaction included by getModelFromHomology

3. Phosphoenolpyruvate carboxylase, EC 4.1.1.31
   CO2 + H2O + Phosphoenolpyruvate → H+ + Oxaloacetate + Phosphate  (cytosol)
   Genes: ALW85_RS03100

4. 6-phosphogluconolactonase, EC 3.1.1.31
   H2O + 6-phospho-D-glucono-1,5-lactone → 6-Phospho-D-gluconate + H+  (cytosol)
   Genes: ALW85_RS00190

Subsystem: Anaplerotic Reactions